One subsystem of Lactobacillus helveticus strain AJT (Tjmoutinho/Lactobacillus), a genome-scale metabolic model of Lactobacillus helveticus: 3 reactions and 2 genes.
The model file names no subsystems; reactions are grouped by the subsystem or pathway that their identifiers have in BiGG, VMH, KEGG or MetaCyc, so a group may be only a fragment of its pathway.

1. L-tyrosine carboxy-lyase (tyramine-forming), EC 4.1.1.25, 4.1.1.28
   H+ + L-Tyrosine → CO2 + Tyramine  (cytosol)
   Genes: 1587__SBML_DOT5SBML_DOT__peg_._704

2. 3,4-Dihydroxy-L-phenylalanine carboxy-lyase, EC 4.1.1.25, 4.1.1.28
   H+ + L-Dopa ⇌ CO2 + Dopamine  (cytosol)
   Genes: 1587__SBML_DOT5SBML_DOT__peg_._704

3. 3,4-Dihydroxyphenylethyleneglycol:NAD+ oxidoreductase, EC 1.1.1.1
   NAD + 3,4-Dihydroxyphenylethyleneglycol ⇌ NADH + H+ + 3,4-Dihydroxymandelaldehyde  (cytosol)
   Genes: 1587__SBML_DOT5SBML_DOT__peg_._1515

Subsystem: Tyrosine metabolism